Lightreactions in an organism or community that the file does not name (part 35 of 44)
Subsystem of Model Exported from COBRA Toolbox (emilpaulitz/PCM), a genome-scale metabolic model of an organism or community that the file does not name. It holds 1302 reactions and 102 genes.

1088. photosystem II (PSII_h_EXP_626), EC 1.10.3.9
   2 H2O, water [chloroplast] + 4 H+, proton [chloroplast] + 4 Photon [chloroplast] + 2 Plastoquinone-9 [chloroplast] + 0.00585607 prot_G00178 [chloroplast] + 0.00847227 prot_G00239 [chloroplast] + 0.0043989 prot_G00309 [chloroplast] + 0.00851752 prot_G00338 [chloroplast] + 0.00354605 prot_G00453 [chloroplast] + 0.00411388 prot_G00557 [chloroplast] + 0.0105954 prot_G00719 [chloroplast] + 0.00334461 prot_G00950 [chloroplast] + 0.00747528 prot_G00967 [chloroplast] + 0.0118793 prot_G01639 [chloroplast] + 0.0033811 prot_G01681 [chloroplast] + 0.0170967 prot_G01684 [chloroplast] + 0.0254697 prot_G01688 [chloroplast] + 0.0144323 prot_P56761 [chloroplast] + 0.00342562 prot_P56779 [chloroplast] + 0.00150243 prot_P56781 [chloroplast] + 0.0025454 prot_P56782 [chloroplast] + 0.00239724 prot_P56790 [chloroplast] + 0.00163125 prot_P60129 [chloroplast] + 0.00139477 prot_P61839 [chloroplast] + 0.00161446 prot_P62095 [chloroplast] + 0.00152104 prot_P62100 [chloroplast] + 0.00138054 prot_P62109 [chloroplast] + 0.00172321 prot_P62113 [chloroplast] -> O2, oxygen [chloroplast] + 4 H+, proton [thylakoidLumen] + 2 Plastoquinol-9 [chloroplast]
   Genes: ATZin9_CG10200 and ATZin9_CG10790 and ATZin9_CG10940 and ATZin9_CG11200 and AtCg00070 and AtCg00080 and AtCg00220 and AtCg00270 and AtCg00300 and AtCg00550 and AtCg00560 and AtCg00570 and AtCg00580 and AtCg00690 and AtCg00700 and ATZin9_1G15510 and ATZin9_1G42340 and ATZin9_1G59980 and ATZin9_1G70640 and ATZin9_2G15290 and ATZin9_2G30920 and ATZin9_3G30300 and ATZin9_3G46220 and ATZin9_4G14790
   KEGG R09503; MetaNetX MNXR112923

1089. photosystem II (PSII_h_EXP_627), EC 1.10.3.9
   2 H2O, water [chloroplast] + 4 H+, proton [chloroplast] + 4 Photon [chloroplast] + 2 Plastoquinone-9 [chloroplast] + 0.00585607 prot_G00178 [chloroplast] + 0.00847227 prot_G00239 [chloroplast] + 0.0043989 prot_G00309 [chloroplast] + 0.00851752 prot_G00338 [chloroplast] + 0.00354605 prot_G00453 [chloroplast] + 0.00411388 prot_G00557 [chloroplast] + 0.0105954 prot_G00719 [chloroplast] + 0.00334461 prot_G00950 [chloroplast] + 0.00747528 prot_G00967 [chloroplast] + 0.0230915 prot_G01582 [chloroplast] + 0.0118793 prot_G01639 [chloroplast] + 0.0170967 prot_G01652 [chloroplast] + 0.0033811 prot_G01680 [chloroplast] + 0.0144323 prot_P56761 [chloroplast] + 0.00342562 prot_P56779 [chloroplast] + 0.00150243 prot_P56781 [chloroplast] + 0.0025454 prot_P56782 [chloroplast] + 0.00239724 prot_P56790 [chloroplast] + 0.00163125 prot_P60129 [chloroplast] + 0.00139477 prot_P61839 [chloroplast] + 0.00161446 prot_P62095 [chloroplast] + 0.00152104 prot_P62100 [chloroplast] + 0.00138054 prot_P62109 [chloroplast] + 0.00172321 prot_P62113 [chloroplast] -> O2, oxygen [chloroplast] + 4 H+, proton [thylakoidLumen] + 2 Plastoquinol-9 [chloroplast]
   Genes: ATZin9_CG10440 and ATZin9_CG10550 and ATZin9_CG10930 and ATZin9_CG11200 and AtCg00070 and AtCg00080 and AtCg00220 and AtCg00270 and AtCg00300 and AtCg00550 and AtCg00560 and AtCg00570 and AtCg00580 and AtCg00690 and AtCg00700 and ATZin9_1G15510 and ATZin9_1G42340 and ATZin9_1G59980 and ATZin9_1G70640 and ATZin9_2G15290 and ATZin9_2G30920 and ATZin9_3G30300 and ATZin9_3G46220 and ATZin9_4G14790
   KEGG R09503; MetaNetX MNXR112923

1090. photosystem II (PSII_h_EXP_628), EC 1.10.3.9
   2 H2O, water [chloroplast] + 4 H+, proton [chloroplast] + 4 Photon [chloroplast] + 2 Plastoquinone-9 [chloroplast] + 0.00585607 prot_G00178 [chloroplast] + 0.00847227 prot_G00239 [chloroplast] + 0.0043989 prot_G00309 [chloroplast] + 0.00851752 prot_G00338 [chloroplast] + 0.00354605 prot_G00453 [chloroplast] + 0.00411388 prot_G00557 [chloroplast] + 0.0105954 prot_G00719 [chloroplast] + 0.00334461 prot_G00950 [chloroplast] + 0.00747528 prot_G00967 [chloroplast] + 0.0170967 prot_G01575 [chloroplast] + 0.0230915 prot_G01582 [chloroplast] + 0.0118793 prot_G01639 [chloroplast] + 0.0033811 prot_G01681 [chloroplast] + 0.0144323 prot_P56761 [chloroplast] + 0.00342562 prot_P56779 [chloroplast] + 0.00150243 prot_P56781 [chloroplast] + 0.0025454 prot_P56782 [chloroplast] + 0.00239724 prot_P56790 [chloroplast] + 0.00163125 prot_P60129 [chloroplast] + 0.00139477 prot_P61839 [chloroplast] + 0.00161446 prot_P62095 [chloroplast] + 0.00152104 prot_P62100 [chloroplast] + 0.00138054 prot_P62109 [chloroplast] + 0.00172321 prot_P62113 [chloroplast] -> O2, oxygen [chloroplast] + 4 H+, proton [thylakoidLumen] + 2 Plastoquinol-9 [chloroplast]
   Genes: ATZin9_CG10440 and ATZin9_CG10540 and ATZin9_CG10940 and ATZin9_CG11200 and AtCg00070 and AtCg00080 and AtCg00220 and AtCg00270 and AtCg00300 and AtCg00550 and AtCg00560 and AtCg00570 and AtCg00580 and AtCg00690 and AtCg00700 and ATZin9_1G15510 and ATZin9_1G42340 and ATZin9_1G59980 and ATZin9_1G70640 and ATZin9_2G15290 and ATZin9_2G30920 and ATZin9_3G30300 and ATZin9_3G46220 and ATZin9_4G14790
   KEGG R09503; MetaNetX MNXR112923

1091. photosystem II (PSII_h_EXP_629), EC 1.10.3.9
   2 H2O, water [chloroplast] + 4 H+, proton [chloroplast] + 4 Photon [chloroplast] + 2 Plastoquinone-9 [chloroplast] + 0.00585607 prot_G00178 [chloroplast] + 0.00847227 prot_G00239 [chloroplast] + 0.0043989 prot_G00309 [chloroplast] + 0.00851752 prot_G00338 [chloroplast] + 0.00354605 prot_G00453 [chloroplast] + 0.00411388 prot_G00557 [chloroplast] + 0.0105954 prot_G00719 [chloroplast] + 0.00334461 prot_G00950 [chloroplast] + 0.00747528 prot_G00967 [chloroplast] + 0.0033811 prot_G01628 [chloroplast] + 0.0118793 prot_G01629 [chloroplast] + 0.0170967 prot_G01663 [chloroplast] + 0.0254697 prot_G01688 [chloroplast] + 0.0144323 prot_P56761 [chloroplast] + 0.00342562 prot_P56779 [chloroplast] + 0.00150243 prot_P56781 [chloroplast] + 0.0025454 prot_P56782 [chloroplast] + 0.00239724 prot_P56790 [chloroplast] + 0.00163125 prot_P60129 [chloroplast] + 0.00139477 prot_P61839 [chloroplast] + 0.00161446 prot_P62095 [chloroplast] + 0.00152104 prot_P62100 [chloroplast] + 0.00138054 prot_P62109 [chloroplast] + 0.00172321 prot_P62113 [chloroplast] -> O2, oxygen [chloroplast] + 4 H+, proton [thylakoidLumen] + 2 Plastoquinol-9 [chloroplast]
   Genes: ATZin9_CG10200 and ATZin9_CG10860 and ATZin9_CG10870 and ATZin9_CG11140 and AtCg00070 and AtCg00080 and AtCg00220 and AtCg00270 and AtCg00300 and AtCg00550 and AtCg00560 and AtCg00570 and AtCg00580 and AtCg00690 and AtCg00700 and ATZin9_1G15510 and ATZin9_1G42340 and ATZin9_1G59980 and ATZin9_1G70640 and ATZin9_2G15290 and ATZin9_2G30920 and ATZin9_3G30300 and ATZin9_3G46220 and ATZin9_4G14790
   KEGG R09503; MetaNetX MNXR112923

1092. photosystem II (PSII_h_EXP_63), EC 1.10.3.9
   2 H2O, water [chloroplast] + 4 H+, proton [chloroplast] + 4 Photon [chloroplast] + 2 Plastoquinone-9 [chloroplast] + 0.00585607 prot_G00178 [chloroplast] + 0.00847227 prot_G00239 [chloroplast] + 0.0043989 prot_G00309 [chloroplast] + 0.00851752 prot_G00338 [chloroplast] + 0.00354605 prot_G00453 [chloroplast] + 0.00411388 prot_G00557 [chloroplast] + 0.00334461 prot_G00950 [chloroplast] + 0.00721216 prot_G01160 [chloroplast] + 0.0106338 prot_G01351 [chloroplast] + 0.0230915 prot_G01582 [chloroplast] + 0.0033811 prot_G01624 [chloroplast] + 0.0118793 prot_G01639 [chloroplast] + 0.0170967 prot_G01689 [chloroplast] + 0.0144323 prot_P56761 [chloroplast] + 0.00342562 prot_P56779 [chloroplast] + 0.00150243 prot_P56781 [chloroplast] + 0.0025454 prot_P56782 [chloroplast] + 0.00239724 prot_P56790 [chloroplast] + 0.00163125 prot_P60129 [chloroplast] + 0.00139477 prot_P61839 [chloroplast] + 0.00161446 prot_P62095 [chloroplast] + 0.00152104 prot_P62100 [chloroplast] + 0.00138054 prot_P62109 [chloroplast] + 0.00172321 prot_P62113 [chloroplast] -> O2, oxygen [chloroplast] + 4 H+, proton [thylakoidLumen] + 2 Plastoquinol-9 [chloroplast]
   Genes: ATZin9_CG10320 and ATZin9_CG10440 and ATZin9_CG10800 and ATZin9_CG11200 and AtCg00070 and AtCg00080 and AtCg00220 and AtCg00270 and AtCg00300 and AtCg00550 and AtCg00560 and AtCg00570 and AtCg00580 and AtCg00690 and AtCg00700 and ATZin9_1G15510 and ATZin9_1G42340 and ATZin9_1G59980 and ATZin9_1G70640 and ATZin9_2G15290 and ATZin9_2G30920 and ATZin9_3G30300 and ATZin9_4G28790 and ATZin9_5G64690
   KEGG R09503; MetaNetX MNXR112923

1093. photosystem II (PSII_h_EXP_630), EC 1.10.3.9
   2 H2O, water [chloroplast] + 4 H+, proton [chloroplast] + 4 Photon [chloroplast] + 2 Plastoquinone-9 [chloroplast] + 0.00585607 prot_G00178 [chloroplast] + 0.00847227 prot_G00239 [chloroplast] + 0.0043989 prot_G00309 [chloroplast] + 0.00851752 prot_G00338 [chloroplast] + 0.00354605 prot_G00453 [chloroplast] + 0.00411388 prot_G00557 [chloroplast] + 0.0105954 prot_G00719 [chloroplast] + 0.00334461 prot_G00950 [chloroplast] + 0.00747528 prot_G00967 [chloroplast] + 0.0033811 prot_G01624 [chloroplast] + 0.0118793 prot_G01629 [chloroplast] + 0.0170967 prot_G01652 [chloroplast] + 0.0254697 prot_G01688 [chloroplast] + 0.0144323 prot_P56761 [chloroplast] + 0.00342562 prot_P56779 [chloroplast] + 0.00150243 prot_P56781 [chloroplast] + 0.0025454 prot_P56782 [chloroplast] + 0.00239724 prot_P56790 [chloroplast] + 0.00163125 prot_P60129 [chloroplast] + 0.00139477 prot_P61839 [chloroplast] + 0.00161446 prot_P62095 [chloroplast] + 0.00152104 prot_P62100 [chloroplast] + 0.00138054 prot_P62109 [chloroplast] + 0.00172321 prot_P62113 [chloroplast] -> O2, oxygen [chloroplast] + 4 H+, proton [thylakoidLumen] + 2 Plastoquinol-9 [chloroplast]
   Genes: ATZin9_CG10200 and ATZin9_CG10800 and ATZin9_CG10930 and ATZin9_CG11140 and AtCg00070 and AtCg00080 and AtCg00220 and AtCg00270 and AtCg00300 and AtCg00550 and AtCg00560 and AtCg00570 and AtCg00580 and AtCg00690 and AtCg00700 and ATZin9_1G15510 and ATZin9_1G42340 and ATZin9_1G59980 and ATZin9_1G70640 and ATZin9_2G15290 and ATZin9_2G30920 and ATZin9_3G30300 and ATZin9_3G46220 and ATZin9_4G14790
   KEGG R09503; MetaNetX MNXR112923

1094. photosystem II (PSII_h_EXP_631), EC 1.10.3.9
   2 H2O, water [chloroplast] + 4 H+, proton [chloroplast] + 4 Photon [chloroplast] + 2 Plastoquinone-9 [chloroplast] + 0.00585607 prot_G00178 [chloroplast] + 0.00847227 prot_G00239 [chloroplast] + 0.0043989 prot_G00309 [chloroplast] + 0.00851752 prot_G00338 [chloroplast] + 0.00354605 prot_G00453 [chloroplast] + 0.00411388 prot_G00557 [chloroplast] + 0.0105954 prot_G00719 [chloroplast] + 0.00334461 prot_G00950 [chloroplast] + 0.00747528 prot_G00967 [chloroplast] + 0.0118793 prot_G01629 [chloroplast] + 0.0033811 prot_G01681 [chloroplast] + 0.0170967 prot_G01684 [chloroplast] + 0.0254697 prot_G01688 [chloroplast] + 0.0144323 prot_P56761 [chloroplast] + 0.00342562 prot_P56779 [chloroplast] + 0.00150243 prot_P56781 [chloroplast] + 0.0025454 prot_P56782 [chloroplast] + 0.00239724 prot_P56790 [chloroplast] + 0.00163125 prot_P60129 [chloroplast] + 0.00139477 prot_P61839 [chloroplast] + 0.00161446 prot_P62095 [chloroplast] + 0.00152104 prot_P62100 [chloroplast] + 0.00138054 prot_P62109 [chloroplast] + 0.00172321 prot_P62113 [chloroplast] -> O2, oxygen [chloroplast] + 4 H+, proton [thylakoidLumen] + 2 Plastoquinol-9 [chloroplast]
   Genes: ATZin9_CG10200 and ATZin9_CG10790 and ATZin9_CG10940 and ATZin9_CG11140 and AtCg00070 and AtCg00080 and AtCg00220 and AtCg00270 and AtCg00300 and AtCg00550 and AtCg00560 and AtCg00570 and AtCg00580 and AtCg00690 and AtCg00700 and ATZin9_1G15510 and ATZin9_1G42340 and ATZin9_1G59980 and ATZin9_1G70640 and ATZin9_2G15290 and ATZin9_2G30920 and ATZin9_3G30300 and ATZin9_3G46220 and ATZin9_4G14790
   KEGG R09503; MetaNetX MNXR112923

1095. photosystem II (PSII_h_EXP_632), EC 1.10.3.9
   2 H2O, water [chloroplast] + 4 H+, proton [chloroplast] + 4 Photon [chloroplast] + 2 Plastoquinone-9 [chloroplast] + 0.00585607 prot_G00178 [chloroplast] + 0.00847227 prot_G00239 [chloroplast] + 0.0043989 prot_G00309 [chloroplast] + 0.00851752 prot_G00338 [chloroplast] + 0.00354605 prot_G00453 [chloroplast] + 0.00411388 prot_G00557 [chloroplast] + 0.0105954 prot_G00719 [chloroplast] + 0.00334461 prot_G00950 [chloroplast] + 0.00747528 prot_G00967 [chloroplast] + 0.0230915 prot_G01582 [chloroplast] + 0.0118793 prot_G01629 [chloroplast] + 0.0170967 prot_G01652 [chloroplast] + 0.0033811 prot_G01680 [chloroplast] + 0.0144323 prot_P56761 [chloroplast] + 0.00342562 prot_P56779 [chloroplast] + 0.00150243 prot_P56781 [chloroplast] + 0.0025454 prot_P56782 [chloroplast] + 0.00239724 prot_P56790 [chloroplast] + 0.00163125 prot_P60129 [chloroplast] + 0.00139477 prot_P61839 [chloroplast] + 0.00161446 prot_P62095 [chloroplast] + 0.00152104 prot_P62100 [chloroplast] + 0.00138054 prot_P62109 [chloroplast] + 0.00172321 prot_P62113 [chloroplast] -> O2, oxygen [chloroplast] + 4 H+, proton [thylakoidLumen] + 2 Plastoquinol-9 [chloroplast]
   Genes: ATZin9_CG10440 and ATZin9_CG10550 and ATZin9_CG10930 and ATZin9_CG11140 and AtCg00070 and AtCg00080 and AtCg00220 and AtCg00270 and AtCg00300 and AtCg00550 and AtCg00560 and AtCg00570 and AtCg00580 and AtCg00690 and AtCg00700 and ATZin9_1G15510 and ATZin9_1G42340 and ATZin9_1G59980 and ATZin9_1G70640 and ATZin9_2G15290 and ATZin9_2G30920 and ATZin9_3G30300 and ATZin9_3G46220 and ATZin9_4G14790
   KEGG R09503; MetaNetX MNXR112923

1096. photosystem II (PSII_h_EXP_633), EC 1.10.3.9
   2 H2O, water [chloroplast] + 4 H+, proton [chloroplast] + 4 Photon [chloroplast] + 2 Plastoquinone-9 [chloroplast] + 0.00585607 prot_G00178 [chloroplast] + 0.00847227 prot_G00239 [chloroplast] + 0.0043989 prot_G00309 [chloroplast] + 0.00851752 prot_G00338 [chloroplast] + 0.00354605 prot_G00453 [chloroplast] + 0.00411388 prot_G00557 [chloroplast] + 0.0105954 prot_G00719 [chloroplast] + 0.00334461 prot_G00950 [chloroplast] + 0.00747528 prot_G00967 [chloroplast] + 0.0170967 prot_G01575 [chloroplast] + 0.0230915 prot_G01582 [chloroplast] + 0.0118793 prot_G01629 [chloroplast] + 0.0033811 prot_G01681 [chloroplast] + 0.0144323 prot_P56761 [chloroplast] + 0.00342562 prot_P56779 [chloroplast] + 0.00150243 prot_P56781 [chloroplast] + 0.0025454 prot_P56782 [chloroplast] + 0.00239724 prot_P56790 [chloroplast] + 0.00163125 prot_P60129 [chloroplast] + 0.00139477 prot_P61839 [chloroplast] + 0.00161446 prot_P62095 [chloroplast] + 0.00152104 prot_P62100 [chloroplast] + 0.00138054 prot_P62109 [chloroplast] + 0.00172321 prot_P62113 [chloroplast] -> O2, oxygen [chloroplast] + 4 H+, proton [thylakoidLumen] + 2 Plastoquinol-9 [chloroplast]
   Genes: ATZin9_CG10440 and ATZin9_CG10540 and ATZin9_CG10940 and ATZin9_CG11140 and AtCg00070 and AtCg00080 and AtCg00220 and AtCg00270 and AtCg00300 and AtCg00550 and AtCg00560 and AtCg00570 and AtCg00580 and AtCg00690 and AtCg00700 and ATZin9_1G15510 and ATZin9_1G42340 and ATZin9_1G59980 and ATZin9_1G70640 and ATZin9_2G15290 and ATZin9_2G30920 and ATZin9_3G30300 and ATZin9_3G46220 and ATZin9_4G14790
   KEGG R09503; MetaNetX MNXR112923

1097. photosystem II (PSII_h_EXP_634), EC 1.10.3.9
   2 H2O, water [chloroplast] + 4 H+, proton [chloroplast] + 4 Photon [chloroplast] + 2 Plastoquinone-9 [chloroplast] + 0.00585607 prot_G00178 [chloroplast] + 0.00847227 prot_G00239 [chloroplast] + 0.0043989 prot_G00309 [chloroplast] + 0.00851752 prot_G00338 [chloroplast] + 0.00354605 prot_G00453 [chloroplast] + 0.00411388 prot_G00557 [chloroplast] + 0.0105954 prot_G00719 [chloroplast] + 0.00334461 prot_G00950 [chloroplast] + 0.00747528 prot_G00967 [chloroplast] + 0.0033811 prot_G01624 [chloroplast] + 0.0118793 prot_G01639 [chloroplast] + 0.0170967 prot_G01663 [chloroplast] + 0.0254697 prot_G01688 [chloroplast] + 0.0144323 prot_P56761 [chloroplast] + 0.00342562 prot_P56779 [chloroplast] + 0.00150243 prot_P56781 [chloroplast] + 0.0025454 prot_P56782 [chloroplast] + 0.00239724 prot_P56790 [chloroplast] + 0.00163125 prot_P60129 [chloroplast] + 0.00139477 prot_P61839 [chloroplast] + 0.00161446 prot_P62095 [chloroplast] + 0.00152104 prot_P62100 [chloroplast] + 0.00138054 prot_P62109 [chloroplast] + 0.00172321 prot_P62113 [chloroplast] -> O2, oxygen [chloroplast] + 4 H+, proton [thylakoidLumen] + 2 Plastoquinol-9 [chloroplast]
   Genes: ATZin9_CG10200 and ATZin9_CG10800 and ATZin9_CG10860 and ATZin9_CG11200 and AtCg00070 and AtCg00080 and AtCg00220 and AtCg00270 and AtCg00300 and AtCg00550 and AtCg00560 and AtCg00570 and AtCg00580 and AtCg00690 and AtCg00700 and ATZin9_1G15510 and ATZin9_1G42340 and ATZin9_1G59980 and ATZin9_1G70640 and ATZin9_2G15290 and ATZin9_2G30920 and ATZin9_3G30300 and ATZin9_3G46220 and ATZin9_4G14790
   KEGG R09503; MetaNetX MNXR112923

1098. photosystem II (PSII_h_EXP_635), EC 1.10.3.9
   2 H2O, water [chloroplast] + 4 H+, proton [chloroplast] + 4 Photon [chloroplast] + 2 Plastoquinone-9 [chloroplast] + 0.00585607 prot_G00178 [chloroplast] + 0.00847227 prot_G00239 [chloroplast] + 0.0043989 prot_G00309 [chloroplast] + 0.00851752 prot_G00338 [chloroplast] + 0.00354605 prot_G00453 [chloroplast] + 0.00411388 prot_G00557 [chloroplast] + 0.0105954 prot_G00719 [chloroplast] + 0.00334461 prot_G00950 [chloroplast] + 0.00747528 prot_G00967 [chloroplast] + 0.0033811 prot_G01628 [chloroplast] + 0.0118793 prot_G01639 [chloroplast] + 0.0170967 prot_G01684 [chloroplast] + 0.0254697 prot_G01688 [chloroplast] + 0.0144323 prot_P56761 [chloroplast] + 0.00342562 prot_P56779 [chloroplast] + 0.00150243 prot_P56781 [chloroplast] + 0.0025454 prot_P56782 [chloroplast] + 0.00239724 prot_P56790 [chloroplast] + 0.00163125 prot_P60129 [chloroplast] + 0.00139477 prot_P61839 [chloroplast] + 0.00161446 prot_P62095 [chloroplast] + 0.00152104 prot_P62100 [chloroplast] + 0.00138054 prot_P62109 [chloroplast] + 0.00172321 prot_P62113 [chloroplast] -> O2, oxygen [chloroplast] + 4 H+, proton [thylakoidLumen] + 2 Plastoquinol-9 [chloroplast]
   Genes: ATZin9_CG10200 and ATZin9_CG10790 and ATZin9_CG10870 and ATZin9_CG11200 and AtCg00070 and AtCg00080 and AtCg00220 and AtCg00270 and AtCg00300 and AtCg00550 and AtCg00560 and AtCg00570 and AtCg00580 and AtCg00690 and AtCg00700 and ATZin9_1G15510 and ATZin9_1G42340 and ATZin9_1G59980 and ATZin9_1G70640 and ATZin9_2G15290 and ATZin9_2G30920 and ATZin9_3G30300 and ATZin9_3G46220 and ATZin9_4G14790
   KEGG R09503; MetaNetX MNXR112923

1099. photosystem II (PSII_h_EXP_636), EC 1.10.3.9
   2 H2O, water [chloroplast] + 4 H+, proton [chloroplast] + 4 Photon [chloroplast] + 2 Plastoquinone-9 [chloroplast] + 0.00585607 prot_G00178 [chloroplast] + 0.00847227 prot_G00239 [chloroplast] + 0.0043989 prot_G00309 [chloroplast] + 0.00851752 prot_G00338 [chloroplast] + 0.00354605 prot_G00453 [chloroplast] + 0.00411388 prot_G00557 [chloroplast] + 0.0105954 prot_G00719 [chloroplast] + 0.00334461 prot_G00950 [chloroplast] + 0.00747528 prot_G00967 [chloroplast] + 0.0230915 prot_G01582 [chloroplast] + 0.0118793 prot_G01639 [chloroplast] + 0.0170967 prot_G01663 [chloroplast] + 0.0033811 prot_G01680 [chloroplast] + 0.0144323 prot_P56761 [chloroplast] + 0.00342562 prot_P56779 [chloroplast] + 0.00150243 prot_P56781 [chloroplast] + 0.0025454 prot_P56782 [chloroplast] + 0.00239724 prot_P56790 [chloroplast] + 0.00163125 prot_P60129 [chloroplast] + 0.00139477 prot_P61839 [chloroplast] + 0.00161446 prot_P62095 [chloroplast] + 0.00152104 prot_P62100 [chloroplast] + 0.00138054 prot_P62109 [chloroplast] + 0.00172321 prot_P62113 [chloroplast] -> O2, oxygen [chloroplast] + 4 H+, proton [thylakoidLumen] + 2 Plastoquinol-9 [chloroplast]
   Genes: ATZin9_CG10440 and ATZin9_CG10550 and ATZin9_CG10860 and ATZin9_CG11200 and AtCg00070 and AtCg00080 and AtCg00220 and AtCg00270 and AtCg00300 and AtCg00550 and AtCg00560 and AtCg00570 and AtCg00580 and AtCg00690 and AtCg00700 and ATZin9_1G15510 and ATZin9_1G42340 and ATZin9_1G59980 and ATZin9_1G70640 and ATZin9_2G15290 and ATZin9_2G30920 and ATZin9_3G30300 and ATZin9_3G46220 and ATZin9_4G14790
   KEGG R09503; MetaNetX MNXR112923

1100. photosystem II (PSII_h_EXP_637), EC 1.10.3.9
   2 H2O, water [chloroplast] + 4 H+, proton [chloroplast] + 4 Photon [chloroplast] + 2 Plastoquinone-9 [chloroplast] + 0.00585607 prot_G00178 [chloroplast] + 0.00847227 prot_G00239 [chloroplast] + 0.0043989 prot_G00309 [chloroplast] + 0.00851752 prot_G00338 [chloroplast] + 0.00354605 prot_G00453 [chloroplast] + 0.00411388 prot_G00557 [chloroplast] + 0.0105954 prot_G00719 [chloroplast] + 0.00334461 prot_G00950 [chloroplast] + 0.00747528 prot_G00967 [chloroplast] + 0.0170967 prot_G01575 [chloroplast] + 0.0230915 prot_G01582 [chloroplast] + 0.0033811 prot_G01628 [chloroplast] + 0.0118793 prot_G01639 [chloroplast] + 0.0144323 prot_P56761 [chloroplast] + 0.00342562 prot_P56779 [chloroplast] + 0.00150243 prot_P56781 [chloroplast] + 0.0025454 prot_P56782 [chloroplast] + 0.00239724 prot_P56790 [chloroplast] + 0.00163125 prot_P60129 [chloroplast] + 0.00139477 prot_P61839 [chloroplast] + 0.00161446 prot_P62095 [chloroplast] + 0.00152104 prot_P62100 [chloroplast] + 0.00138054 prot_P62109 [chloroplast] + 0.00172321 prot_P62113 [chloroplast] -> O2, oxygen [chloroplast] + 4 H+, proton [thylakoidLumen] + 2 Plastoquinol-9 [chloroplast]
   Genes: ATZin9_CG10440 and ATZin9_CG10540 and ATZin9_CG10870 and ATZin9_CG11200 and AtCg00070 and AtCg00080 and AtCg00220 and AtCg00270 and AtCg00300 and AtCg00550 and AtCg00560 and AtCg00570 and AtCg00580 and AtCg00690 and AtCg00700 and ATZin9_1G15510 and ATZin9_1G42340 and ATZin9_1G59980 and ATZin9_1G70640 and ATZin9_2G15290 and ATZin9_2G30920 and ATZin9_3G30300 and ATZin9_3G46220 and ATZin9_4G14790
   KEGG R09503; MetaNetX MNXR112923

1101. photosystem II (PSII_h_EXP_638), EC 1.10.3.9
   2 H2O, water [chloroplast] + 4 H+, proton [chloroplast] + 4 Photon [chloroplast] + 2 Plastoquinone-9 [chloroplast] + 0.00585607 prot_G00178 [chloroplast] + 0.00847227 prot_G00239 [chloroplast] + 0.0043989 prot_G00309 [chloroplast] + 0.00851752 prot_G00338 [chloroplast] + 0.00354605 prot_G00453 [chloroplast] + 0.00411388 prot_G00557 [chloroplast] + 0.0105954 prot_G00719 [chloroplast] + 0.00334461 prot_G00950 [chloroplast] + 0.00747528 prot_G00967 [chloroplast] + 0.0033811 prot_G01624 [chloroplast] + 0.0118793 prot_G01629 [chloroplast] + 0.0170967 prot_G01663 [chloroplast] + 0.0254697 prot_G01688 [chloroplast] + 0.0144323 prot_P56761 [chloroplast] + 0.00342562 prot_P56779 [chloroplast] + 0.00150243 prot_P56781 [chloroplast] + 0.0025454 prot_P56782 [chloroplast] + 0.00239724 prot_P56790 [chloroplast] + 0.00163125 prot_P60129 [chloroplast] + 0.00139477 prot_P61839 [chloroplast] + 0.00161446 prot_P62095 [chloroplast] + 0.00152104 prot_P62100 [chloroplast] + 0.00138054 prot_P62109 [chloroplast] + 0.00172321 prot_P62113 [chloroplast] -> O2, oxygen [chloroplast] + 4 H+, proton [thylakoidLumen] + 2 Plastoquinol-9 [chloroplast]
   Genes: ATZin9_CG10200 and ATZin9_CG10800 and ATZin9_CG10860 and ATZin9_CG11140 and AtCg00070 and AtCg00080 and AtCg00220 and AtCg00270 and AtCg00300 and AtCg00550 and AtCg00560 and AtCg00570 and AtCg00580 and AtCg00690 and AtCg00700 and ATZin9_1G15510 and ATZin9_1G42340 and ATZin9_1G59980 and ATZin9_1G70640 and ATZin9_2G15290 and ATZin9_2G30920 and ATZin9_3G30300 and ATZin9_3G46220 and ATZin9_4G14790
   KEGG R09503; MetaNetX MNXR112923

1102. photosystem II (PSII_h_EXP_639), EC 1.10.3.9
   2 H2O, water [chloroplast] + 4 H+, proton [chloroplast] + 4 Photon [chloroplast] + 2 Plastoquinone-9 [chloroplast] + 0.00585607 prot_G00178 [chloroplast] + 0.00847227 prot_G00239 [chloroplast] + 0.0043989 prot_G00309 [chloroplast] + 0.00851752 prot_G00338 [chloroplast] + 0.00354605 prot_G00453 [chloroplast] + 0.00411388 prot_G00557 [chloroplast] + 0.0105954 prot_G00719 [chloroplast] + 0.00334461 prot_G00950 [chloroplast] + 0.00747528 prot_G00967 [chloroplast] + 0.0033811 prot_G01628 [chloroplast] + 0.0118793 prot_G01629 [chloroplast] + 0.0170967 prot_G01684 [chloroplast] + 0.0254697 prot_G01688 [chloroplast] + 0.0144323 prot_P56761 [chloroplast] + 0.00342562 prot_P56779 [chloroplast] + 0.00150243 prot_P56781 [chloroplast] + 0.0025454 prot_P56782 [chloroplast] + 0.00239724 prot_P56790 [chloroplast] + 0.00163125 prot_P60129 [chloroplast] + 0.00139477 prot_P61839 [chloroplast] + 0.00161446 prot_P62095 [chloroplast] + 0.00152104 prot_P62100 [chloroplast] + 0.00138054 prot_P62109 [chloroplast] + 0.00172321 prot_P62113 [chloroplast] -> O2, oxygen [chloroplast] + 4 H+, proton [thylakoidLumen] + 2 Plastoquinol-9 [chloroplast]
   Genes: ATZin9_CG10200 and ATZin9_CG10790 and ATZin9_CG10870 and ATZin9_CG11140 and AtCg00070 and AtCg00080 and AtCg00220 and AtCg00270 and AtCg00300 and AtCg00550 and AtCg00560 and AtCg00570 and AtCg00580 and AtCg00690 and AtCg00700 and ATZin9_1G15510 and ATZin9_1G42340 and ATZin9_1G59980 and ATZin9_1G70640 and ATZin9_2G15290 and ATZin9_2G30920 and ATZin9_3G30300 and ATZin9_3G46220 and ATZin9_4G14790
   KEGG R09503; MetaNetX MNXR112923

1103. photosystem II (PSII_h_EXP_64), EC 1.10.3.9
   2 H2O, water [chloroplast] + 4 H+, proton [chloroplast] + 4 Photon [chloroplast] + 2 Plastoquinone-9 [chloroplast] + 0.00585607 prot_G00178 [chloroplast] + 0.00847227 prot_G00239 [chloroplast] + 0.0043989 prot_G00309 [chloroplast] + 0.00851752 prot_G00338 [chloroplast] + 0.00354605 prot_G00453 [chloroplast] + 0.00411388 prot_G00557 [chloroplast] + 0.00334461 prot_G00950 [chloroplast] + 0.00721216 prot_G01160 [chloroplast] + 0.0106338 prot_G01351 [chloroplast] + 0.0118793 prot_G01629 [chloroplast] + 0.0170967 prot_G01663 [chloroplast] + 0.0033811 prot_G01680 [chloroplast] + 0.0254697 prot_G01688 [chloroplast] + 0.0144323 prot_P56761 [chloroplast] + 0.00342562 prot_P56779 [chloroplast] + 0.00150243 prot_P56781 [chloroplast] + 0.0025454 prot_P56782 [chloroplast] + 0.00239724 prot_P56790 [chloroplast] + 0.00163125 prot_P60129 [chloroplast] + 0.00139477 prot_P61839 [chloroplast] + 0.00161446 prot_P62095 [chloroplast] + 0.00152104 prot_P62100 [chloroplast] + 0.00138054 prot_P62109 [chloroplast] + 0.00172321 prot_P62113 [chloroplast] -> O2, oxygen [chloroplast] + 4 H+, proton [thylakoidLumen] + 2 Plastoquinol-9 [chloroplast]
   Genes: ATZin9_CG10200 and ATZin9_CG10550 and ATZin9_CG10860 and ATZin9_CG11140 and AtCg00070 and AtCg00080 and AtCg00220 and AtCg00270 and AtCg00300 and AtCg00550 and AtCg00560 and AtCg00570 and AtCg00580 and AtCg00690 and AtCg00700 and ATZin9_1G15510 and ATZin9_1G42340 and ATZin9_1G59980 and ATZin9_1G70640 and ATZin9_2G15290 and ATZin9_2G30920 and ATZin9_3G30300 and ATZin9_4G28790 and ATZin9_5G64690
   KEGG R09503; MetaNetX MNXR112923

1104. photosystem II (PSII_h_EXP_640), EC 1.10.3.9
   2 H2O, water [chloroplast] + 4 H+, proton [chloroplast] + 4 Photon [chloroplast] + 2 Plastoquinone-9 [chloroplast] + 0.00585607 prot_G00178 [chloroplast] + 0.00847227 prot_G00239 [chloroplast] + 0.0043989 prot_G00309 [chloroplast] + 0.00851752 prot_G00338 [chloroplast] + 0.00354605 prot_G00453 [chloroplast] + 0.00411388 prot_G00557 [chloroplast] + 0.0105954 prot_G00719 [chloroplast] + 0.00334461 prot_G00950 [chloroplast] + 0.00747528 prot_G00967 [chloroplast] + 0.0230915 prot_G01582 [chloroplast] + 0.0118793 prot_G01629 [chloroplast] + 0.0170967 prot_G01663 [chloroplast] + 0.0033811 prot_G01680 [chloroplast] + 0.0144323 prot_P56761 [chloroplast] + 0.00342562 prot_P56779 [chloroplast] + 0.00150243 prot_P56781 [chloroplast] + 0.0025454 prot_P56782 [chloroplast] + 0.00239724 prot_P56790 [chloroplast] + 0.00163125 prot_P60129 [chloroplast] + 0.00139477 prot_P61839 [chloroplast] + 0.00161446 prot_P62095 [chloroplast] + 0.00152104 prot_P62100 [chloroplast] + 0.00138054 prot_P62109 [chloroplast] + 0.00172321 prot_P62113 [chloroplast] -> O2, oxygen [chloroplast] + 4 H+, proton [thylakoidLumen] + 2 Plastoquinol-9 [chloroplast]
   Genes: ATZin9_CG10440 and ATZin9_CG10550 and ATZin9_CG10860 and ATZin9_CG11140 and AtCg00070 and AtCg00080 and AtCg00220 and AtCg00270 and AtCg00300 and AtCg00550 and AtCg00560 and AtCg00570 and AtCg00580 and AtCg00690 and AtCg00700 and ATZin9_1G15510 and ATZin9_1G42340 and ATZin9_1G59980 and ATZin9_1G70640 and ATZin9_2G15290 and ATZin9_2G30920 and ATZin9_3G30300 and ATZin9_3G46220 and ATZin9_4G14790
   KEGG R09503; MetaNetX MNXR112923

1105. photosystem II (PSII_h_EXP_641), EC 1.10.3.9
   2 H2O, water [chloroplast] + 4 H+, proton [chloroplast] + 4 Photon [chloroplast] + 2 Plastoquinone-9 [chloroplast] + 0.00585607 prot_G00178 [chloroplast] + 0.00847227 prot_G00239 [chloroplast] + 0.0043989 prot_G00309 [chloroplast] + 0.00851752 prot_G00338 [chloroplast] + 0.00354605 prot_G00453 [chloroplast] + 0.00411388 prot_G00557 [chloroplast] + 0.0105954 prot_G00719 [chloroplast] + 0.00334461 prot_G00950 [chloroplast] + 0.00747528 prot_G00967 [chloroplast] + 0.0170967 prot_G01575 [chloroplast] + 0.0230915 prot_G01582 [chloroplast] + 0.0033811 prot_G01628 [chloroplast] + 0.0118793 prot_G01629 [chloroplast] + 0.0144323 prot_P56761 [chloroplast] + 0.00342562 prot_P56779 [chloroplast] + 0.00150243 prot_P56781 [chloroplast] + 0.0025454 prot_P56782 [chloroplast] + 0.00239724 prot_P56790 [chloroplast] + 0.00163125 prot_P60129 [chloroplast] + 0.00139477 prot_P61839 [chloroplast] + 0.00161446 prot_P62095 [chloroplast] + 0.00152104 prot_P62100 [chloroplast] + 0.00138054 prot_P62109 [chloroplast] + 0.00172321 prot_P62113 [chloroplast] -> O2, oxygen [chloroplast] + 4 H+, proton [thylakoidLumen] + 2 Plastoquinol-9 [chloroplast]
   Genes: ATZin9_CG10440 and ATZin9_CG10540 and ATZin9_CG10870 and ATZin9_CG11140 and AtCg00070 and AtCg00080 and AtCg00220 and AtCg00270 and AtCg00300 and AtCg00550 and AtCg00560 and AtCg00570 and AtCg00580 and AtCg00690 and AtCg00700 and ATZin9_1G15510 and ATZin9_1G42340 and ATZin9_1G59980 and ATZin9_1G70640 and ATZin9_2G15290 and ATZin9_2G30920 and ATZin9_3G30300 and ATZin9_3G46220 and ATZin9_4G14790
   KEGG R09503; MetaNetX MNXR112923

1106. photosystem II (PSII_h_EXP_642), EC 1.10.3.9
   2 H2O, water [chloroplast] + 4 H+, proton [chloroplast] + 4 Photon [chloroplast] + 2 Plastoquinone-9 [chloroplast] + 0.00585607 prot_G00178 [chloroplast] + 0.00847227 prot_G00239 [chloroplast] + 0.0043989 prot_G00309 [chloroplast] + 0.00851752 prot_G00338 [chloroplast] + 0.00354605 prot_G00453 [chloroplast] + 0.00411388 prot_G00557 [chloroplast] + 0.0105954 prot_G00719 [chloroplast] + 0.00334461 prot_G00950 [chloroplast] + 0.00747528 prot_G00967 [chloroplast] + 0.0033811 prot_G01624 [chloroplast] + 0.0118793 prot_G01639 [chloroplast] + 0.0170967 prot_G01684 [chloroplast] + 0.0254697 prot_G01688 [chloroplast] + 0.0144323 prot_P56761 [chloroplast] + 0.00342562 prot_P56779 [chloroplast] + 0.00150243 prot_P56781 [chloroplast] + 0.0025454 prot_P56782 [chloroplast] + 0.00239724 prot_P56790 [chloroplast] + 0.00163125 prot_P60129 [chloroplast] + 0.00139477 prot_P61839 [chloroplast] + 0.00161446 prot_P62095 [chloroplast] + 0.00152104 prot_P62100 [chloroplast] + 0.00138054 prot_P62109 [chloroplast] + 0.00172321 prot_P62113 [chloroplast] -> O2, oxygen [chloroplast] + 4 H+, proton [thylakoidLumen] + 2 Plastoquinol-9 [chloroplast]
   Genes: ATZin9_CG10200 and ATZin9_CG10790 and ATZin9_CG10800 and ATZin9_CG11200 and AtCg00070 and AtCg00080 and AtCg00220 and AtCg00270 and AtCg00300 and AtCg00550 and AtCg00560 and AtCg00570 and AtCg00580 and AtCg00690 and AtCg00700 and ATZin9_1G15510 and ATZin9_1G42340 and ATZin9_1G59980 and ATZin9_1G70640 and ATZin9_2G15290 and ATZin9_2G30920 and ATZin9_3G30300 and ATZin9_3G46220 and ATZin9_4G14790
   KEGG R09503; MetaNetX MNXR112923

1107. photosystem II (PSII_h_EXP_643), EC 1.10.3.9
   2 H2O, water [chloroplast] + 4 H+, proton [chloroplast] + 4 Photon [chloroplast] + 2 Plastoquinone-9 [chloroplast] + 0.00585607 prot_G00178 [chloroplast] + 0.00847227 prot_G00239 [chloroplast] + 0.0043989 prot_G00309 [chloroplast] + 0.00851752 prot_G00338 [chloroplast] + 0.00354605 prot_G00453 [chloroplast] + 0.00411388 prot_G00557 [chloroplast] + 0.0105954 prot_G00719 [chloroplast] + 0.00334461 prot_G00950 [chloroplast] + 0.00747528 prot_G00967 [chloroplast] + 0.0230915 prot_G01582 [chloroplast] + 0.0118793 prot_G01639 [chloroplast] + 0.0033811 prot_G01680 [chloroplast] + 0.0170967 prot_G01684 [chloroplast] + 0.0144323 prot_P56761 [chloroplast] + 0.00342562 prot_P56779 [chloroplast] + 0.00150243 prot_P56781 [chloroplast] + 0.0025454 prot_P56782 [chloroplast] + 0.00239724 prot_P56790 [chloroplast] + 0.00163125 prot_P60129 [chloroplast] + 0.00139477 prot_P61839 [chloroplast] + 0.00161446 prot_P62095 [chloroplast] + 0.00152104 prot_P62100 [chloroplast] + 0.00138054 prot_P62109 [chloroplast] + 0.00172321 prot_P62113 [chloroplast] -> O2, oxygen [chloroplast] + 4 H+, proton [thylakoidLumen] + 2 Plastoquinol-9 [chloroplast]
   Genes: ATZin9_CG10440 and ATZin9_CG10550 and ATZin9_CG10790 and ATZin9_CG11200 and AtCg00070 and AtCg00080 and AtCg00220 and AtCg00270 and AtCg00300 and AtCg00550 and AtCg00560 and AtCg00570 and AtCg00580 and AtCg00690 and AtCg00700 and ATZin9_1G15510 and ATZin9_1G42340 and ATZin9_1G59980 and ATZin9_1G70640 and ATZin9_2G15290 and ATZin9_2G30920 and ATZin9_3G30300 and ATZin9_3G46220 and ATZin9_4G14790
   KEGG R09503; MetaNetX MNXR112923

1108. photosystem II (PSII_h_EXP_644), EC 1.10.3.9
   2 H2O, water [chloroplast] + 4 H+, proton [chloroplast] + 4 Photon [chloroplast] + 2 Plastoquinone-9 [chloroplast] + 0.00585607 prot_G00178 [chloroplast] + 0.00847227 prot_G00239 [chloroplast] + 0.0043989 prot_G00309 [chloroplast] + 0.00851752 prot_G00338 [chloroplast] + 0.00354605 prot_G00453 [chloroplast] + 0.00411388 prot_G00557 [chloroplast] + 0.0105954 prot_G00719 [chloroplast] + 0.00334461 prot_G00950 [chloroplast] + 0.00747528 prot_G00967 [chloroplast] + 0.0170967 prot_G01575 [chloroplast] + 0.0230915 prot_G01582 [chloroplast] + 0.0033811 prot_G01624 [chloroplast] + 0.0118793 prot_G01639 [chloroplast] + 0.0144323 prot_P56761 [chloroplast] + 0.00342562 prot_P56779 [chloroplast] + 0.00150243 prot_P56781 [chloroplast] + 0.0025454 prot_P56782 [chloroplast] + 0.00239724 prot_P56790 [chloroplast] + 0.00163125 prot_P60129 [chloroplast] + 0.00139477 prot_P61839 [chloroplast] + 0.00161446 prot_P62095 [chloroplast] + 0.00152104 prot_P62100 [chloroplast] + 0.00138054 prot_P62109 [chloroplast] + 0.00172321 prot_P62113 [chloroplast] -> O2, oxygen [chloroplast] + 4 H+, proton [thylakoidLumen] + 2 Plastoquinol-9 [chloroplast]
   Genes: ATZin9_CG10440 and ATZin9_CG10540 and ATZin9_CG10800 and ATZin9_CG11200 and AtCg00070 and AtCg00080 and AtCg00220 and AtCg00270 and AtCg00300 and AtCg00550 and AtCg00560 and AtCg00570 and AtCg00580 and AtCg00690 and AtCg00700 and ATZin9_1G15510 and ATZin9_1G42340 and ATZin9_1G59980 and ATZin9_1G70640 and ATZin9_2G15290 and ATZin9_2G30920 and ATZin9_3G30300 and ATZin9_3G46220 and ATZin9_4G14790
   KEGG R09503; MetaNetX MNXR112923

1109. photosystem II (PSII_h_EXP_645), EC 1.10.3.9
   2 H2O, water [chloroplast] + 4 H+, proton [chloroplast] + 4 Photon [chloroplast] + 2 Plastoquinone-9 [chloroplast] + 0.00585607 prot_G00178 [chloroplast] + 0.00847227 prot_G00239 [chloroplast] + 0.0043989 prot_G00309 [chloroplast] + 0.00851752 prot_G00338 [chloroplast] + 0.00354605 prot_G00453 [chloroplast] + 0.00411388 prot_G00557 [chloroplast] + 0.0105954 prot_G00719 [chloroplast] + 0.00334461 prot_G00950 [chloroplast] + 0.00747528 prot_G00967 [chloroplast] + 0.0033811 prot_G01624 [chloroplast] + 0.0118793 prot_G01629 [chloroplast] + 0.0170967 prot_G01684 [chloroplast] + 0.0254697 prot_G01688 [chloroplast] + 0.0144323 prot_P56761 [chloroplast] + 0.00342562 prot_P56779 [chloroplast] + 0.00150243 prot_P56781 [chloroplast] + 0.0025454 prot_P56782 [chloroplast] + 0.00239724 prot_P56790 [chloroplast] + 0.00163125 prot_P60129 [chloroplast] + 0.00139477 prot_P61839 [chloroplast] + 0.00161446 prot_P62095 [chloroplast] + 0.00152104 prot_P62100 [chloroplast] + 0.00138054 prot_P62109 [chloroplast] + 0.00172321 prot_P62113 [chloroplast] -> O2, oxygen [chloroplast] + 4 H+, proton [thylakoidLumen] + 2 Plastoquinol-9 [chloroplast]
   Genes: ATZin9_CG10200 and ATZin9_CG10790 and ATZin9_CG10800 and ATZin9_CG11140 and AtCg00070 and AtCg00080 and AtCg00220 and AtCg00270 and AtCg00300 and AtCg00550 and AtCg00560 and AtCg00570 and AtCg00580 and AtCg00690 and AtCg00700 and ATZin9_1G15510 and ATZin9_1G42340 and ATZin9_1G59980 and ATZin9_1G70640 and ATZin9_2G15290 and ATZin9_2G30920 and ATZin9_3G30300 and ATZin9_3G46220 and ATZin9_4G14790
   KEGG R09503; MetaNetX MNXR112923

1110. photosystem II (PSII_h_EXP_646), EC 1.10.3.9
   2 H2O, water [chloroplast] + 4 H+, proton [chloroplast] + 4 Photon [chloroplast] + 2 Plastoquinone-9 [chloroplast] + 0.00585607 prot_G00178 [chloroplast] + 0.00847227 prot_G00239 [chloroplast] + 0.0043989 prot_G00309 [chloroplast] + 0.00851752 prot_G00338 [chloroplast] + 0.00354605 prot_G00453 [chloroplast] + 0.00411388 prot_G00557 [chloroplast] + 0.0105954 prot_G00719 [chloroplast] + 0.00334461 prot_G00950 [chloroplast] + 0.00747528 prot_G00967 [chloroplast] + 0.0230915 prot_G01582 [chloroplast] + 0.0118793 prot_G01629 [chloroplast] + 0.0033811 prot_G01680 [chloroplast] + 0.0170967 prot_G01684 [chloroplast] + 0.0144323 prot_P56761 [chloroplast] + 0.00342562 prot_P56779 [chloroplast] + 0.00150243 prot_P56781 [chloroplast] + 0.0025454 prot_P56782 [chloroplast] + 0.00239724 prot_P56790 [chloroplast] + 0.00163125 prot_P60129 [chloroplast] + 0.00139477 prot_P61839 [chloroplast] + 0.00161446 prot_P62095 [chloroplast] + 0.00152104 prot_P62100 [chloroplast] + 0.00138054 prot_P62109 [chloroplast] + 0.00172321 prot_P62113 [chloroplast] -> O2, oxygen [chloroplast] + 4 H+, proton [thylakoidLumen] + 2 Plastoquinol-9 [chloroplast]
   Genes: ATZin9_CG10440 and ATZin9_CG10550 and ATZin9_CG10790 and ATZin9_CG11140 and AtCg00070 and AtCg00080 and AtCg00220 and AtCg00270 and AtCg00300 and AtCg00550 and AtCg00560 and AtCg00570 and AtCg00580 and AtCg00690 and AtCg00700 and ATZin9_1G15510 and ATZin9_1G42340 and ATZin9_1G59980 and ATZin9_1G70640 and ATZin9_2G15290 and ATZin9_2G30920 and ATZin9_3G30300 and ATZin9_3G46220 and ATZin9_4G14790
   KEGG R09503; MetaNetX MNXR112923